Nitrotoluene degradation in Erysipelotrichaceae bacterium 5 2 54FAA / [Eubacterium] sp. 3 1 31 (metagenomic species pangenome msp_0334)
Subsystem of Gut microbiome atlas model msp_0334, a genome-scale metabolic model of Erysipelotrichaceae bacterium 5 2 54FAA / [Eubacterium] sp. 3 1 31 (metagenomic species pangenome msp_0334). It holds 3 reactions.
The model file names no subsystems; reactions are grouped by the subsystem or pathway that their identifiers have in BiGG, VMH, KEGG or MetaCyc, so a group may be only a fragment of its pathway.

1. rxn07804, EC 1.-.-.-
   2 NADPH + 2 H+ + Trinitrotoluene -> H2O + 2 NADP + 4-Hydroxylamino-2,6-dinitrotoluene  (cytosol)

2. rxn07807, EC 1.-.-.-
   2 NADH + 2 H+ + Trinitrotoluene -> H2O + 2 NAD + 4-Hydroxylamino-2,6-dinitrotoluene  (cytosol)

3. rxn07832, EC 1.-.-.-
   2 NADH + 2 H+ + Trinitrotoluene <-> H2O + 2 NAD + 2-Hydroxylamino-4,6-dinitrotoluene  (cytosol)